# Cardiolipin Biosynthesis CL(18:0/16:1(9Z)/18:2(9Z,12Z)/18:2(9Z,12Z)) (SMP0078193, PW079209)

Organism: Bos taurus
Category: Metabolic

## Reactions and transport
1. NADH + Dihydroxyacetone phosphate + Hydrogen Ion => NAD + Glycerol 3-phosphate; catalysed by Glycerol-3-phosphate dehydrogenase [NAD(+)], cytoplasmic (GPD1)
2. Stearoyl-CoA + Glycerol 3-phosphate => Coenzyme A + LPA(18:0/0:0); catalysed by Dihydroxyacetone phosphate acyltransferase (GNPAT)
3. LPA(18:0/0:0) + Palmitoleyl-CoA => Coenzyme A + PA(18:0/16:1(9Z)); catalysed by 1-acyl-sn-glycerol-3-phosphate acyltransferase delta (AGPAT4)
4. Transport: PA(18:0/16:1(9Z)) [Mitochondrial Outer Membrane] => PA(18:0/16:1(9Z)) [Mitochondrial Inner Membrane]
5. Cytidine triphosphate + PA(18:0/16:1(9Z)) => Pyrophosphate + CDP-DG(18:0/16:1(9Z)); catalysed by Phosphatidate cytidylyltransferase 2 (CDS2); EC 2.7.7.41
6. CDP-DG(18:0/16:1(9Z)) + Glycerol 3-phosphate => Cytidine monophosphate + PGP(18:0/16:1(9Z)); catalysed by CDP-diacylglycerol--glycerol-3-phosphate 3-phosphatidyltransferase, mitochondrial (PGS1); EC 2.7.8.5
7. Water + PGP(18:0/16:1(9Z)) => PG(18:0/16:1(9Z)) + Phosphate; catalysed by Protein tyrosine phosphatase, mitochondrial 1 (PTPMT1)
8. CDP-DG(18:2(9Z,12Z)/18:2(9Z,12Z)) + PG(18:0/16:1(9Z)) => Cytidine monophosphate + CL(18:0/16:1(9Z)/18:2(9Z,12Z)/18:2(9Z,12Z)); catalysed by CRLS1 protein (CRLS1)

## Linked pathways
Glycolysis via Dihydroxyacetone phosphate

## Proteins
Glycerol-3-phosphate dehydrogenase [NAD(+)], cytoplasmic (GPD1, Q5EA88); Phosphatidate cytidylyltransferase 2 (CDS2, A0JNC1); Dihydroxyacetone phosphate acyltransferase (GNPAT, A4IF87); CDP-diacylglycerol--glycerol-3-phosphate 3-phosphatidyltransferase, mitochondrial (PGS1, Q2KJ28); CRLS1 protein (CRLS1, A5PJS7); Protein tyrosine phosphatase, mitochondrial 1 (PTPMT1, Q2NKZ7); 1-acyl-sn-glycerol-3-phosphate acyltransferase delta (AGPAT4, Q5E9R2)

## Metabolites
CDP-DG(18:0/16:1(9Z)); CDP-DG(18:2(9Z,12Z)/18:2(9Z,12Z)); CL(18:0/16:1(9Z)/18:2(9Z,12Z)/18:2(9Z,12Z)); Coenzyme A; Cytidine monophosphate; Cytidine triphosphate; Dihydroxyacetone phosphate; Glycerol 3-phosphate; Hydrogen Ion; LPA(18:0/0:0); NAD; NADH; PA(18:0/16:1(9Z)); PG(18:0/16:1(9Z)); PGP(18:0/16:1(9Z)); Palmitoleyl-CoA; Phosphate; Pyrophosphate; Stearoyl-CoA; Water

## Description
Cardiolipin (CL) is an important component of the inner mitochondrial membrane where it constitutes about 20% of the total lipid composition. It is essential for the optimal function of numerous enzymes that are involved in mitochondrial energy metabolism. (Wikipedia) Cardiolipin biosynthesis occurs mainly in the mitochondria, but there also exists an alternative synthesis route for CDP-diacylglycerol that takes place in the endoplasmic reticulum. This second route may supplement this pathway. All membrane-localized enzymes are coloured dark green in the image. First, dihydroxyacetone phosphate (or glycerone phosphate) from glycolysis is used by the cytosolic enzyme glycerol-3-phosphate dehydrogenase [NAD(+)] to synthesize sn-glycerol 3-phosphate. Second, the mitochondrial outer membrane enzyme glycerol-3-phosphate acyltransferase esterifies an acyl-group to the sn-1 position of sn-glycerol 3-phosphate to form 1-acyl-sn-glycerol 3-phosphate (lysophosphatidic acid or LPA). Third, the enzyme 1-acyl-sn-glycerol-3-phosphate acyltransferase converts LPA into phosphatidic acid (PA or 1,2-diacyl-sn-glycerol 3-phosphate) by esterifying an acyl-group to the sn-2 position of the glycerol backbone. PA is then transferred to the inner mitochondrial membrane to continue cardiolipin synthesis. Fourth, magnesium-dependent phosphatidate cytidylyltransferase catalyzes the conversion of PA into CDP-diacylglycerol. Fifth, CDP-diacylglycerol--glycerol-3-phosphate 3-phosphatidyltransferase synthesizes phosphatidylglycerophosphate (PGP). Sixth, phosphatidylglycerophosphatase and protein-tyrosine phosphatase dephosphorylates PGP to form phosphatidylglycerol (PG). Last, cardiolipin synthase catalyzes the synthesis of cardiolipin by transferring a phosphatidyl group from a second CDP-diacylglycerol to PG. It requires a divalent metal cation cofactor.